Lactobacillus jensenii 208-1 (Tjmoutinho/Lactobacillus): Porphyrin and chlorophyll metabolism
Organism: Lactobacillus jensenii
18 reactions and 5 genes.
The model file names no subsystems; reactions are grouped by the subsystem or pathway that their identifiers have in BiGG, VMH, KEGG or MetaCyc, so a group may be only a fragment of its pathway.

1. precorrin-8X methylmutase (rxn04052_c), EC 5.4.1.2, 5.4.99.60
   2 H+ + Cobalt-precorrin 8 <=> Cobyrinate  (cytosol)
   Genes: 596326_._3_._peg_._82

2. cobyrinate:L-glutamine amido-ligase (ADP-forming) (rxn06979_c), EC 6.3.5.11
   2 H2O + 2 ATP + 2 L-Glutamine + Cobyrinate <=> 2 ADP + 2 Phosphate + 2 L-Glutamate + 2 H+ + Cob(II)yrinate diamide  (cytosol)
   Genes: 596326_._3_._peg_._2411

3. L-Glutamate:tRNA(Glu) ligase (AMP-forming) (rxn06937_c), EC 6.1.1.17, 6.1.1.24
   ATP + L-Glutamate + tRNA-Glu => PPi + AMP + H+ + L-Glutamyl-tRNA-Glu  (cytosol)
   Genes: 596326_._3_._peg_._1917 or 596326_._3_._peg_._3025

4. Precorrin 8X 11,12-methylmutase (rxn03512_c), EC 5.4.1.2, 5.4.99.61
   3 H+ + Precorrin 8 <=> Hydrogenobyrinate  (cytosol)
   Genes: 596326_._3_._peg_._82

5. Nicotinate-nucleotide:dimethylbenzimidazole phospho-D-ribosyltransferase (rxn02897_c), EC 2.4.2.21
   Nicotinate ribonucleotide + Dimethylbenzimidazole => H+ + Niacin + alpha-Ribazole 5'-phosphate  (cytosol)

6. alpha-ribazole 5-phosphate phosphatase (rxn03150_c), EC 3.1.3.73
   H2O + alpha-Ribazole 5'-phosphate => Phosphate + alpha-Ribazole  (cytosol)

7. Adenosylcobalamin 5'-phosphate synthase (rxn03538_c), EC 2.7.8.26
   alpha-Ribazole + Adenosylcobinamide-GDP => H+ + GMP + Calomide  (cytosol)

8. Fe(II):oxygen oxidoreductase (rxn00056_c), EC 1.16.3.1
   2 H2O + 4 fe3 => O2 + 4 H+ + 4 Fe2+  (cytosol)

9. protoheme ferro-lyase (protoporphyrin-forming) (rxn00224_c), EC 4.99.1.1
   Protoporphyrin + Fe2+ <=> Heme + 2 H+  (cytosol)
   Genes: 596326_._3_._peg_._50

10. S-Adenosyl-L-methionine:uroporphyrin-III C-methyltransferase (rxn02056_c), EC 4.99.1.4
   Sirohydrochlorin + Fe2+ => 2 H+ + Siroheme  (cytosol)

11. Protoporphyrinogen-IX:oxygen oxidoreductase (rxn02304_c), EC 1.3.3.4
   6 H2O + 2 Protoporphyrin => 3 O2 + 2 ProtoporphyrinogenIX  (cytosol)

12. Coproporphyrinogen:oxygen oxidoreductase(decarboxylating) (rxn02303_c), EC 1.3.3.3
   2 H2O + 2 CO2 + ProtoporphyrinogenIX => O2 + 2 H+ + CoproporphyrinogenIII  (cytosol)

13. Uroporphyrinogen-III carboxy-lyase (rxn02288_c), EC 4.1.1.37
   4 CO2 + CoproporphyrinogenIII => 4 H+ + UroporphyrinogenIII  (cytosol)

14. S-Adenosyl-L-methionine:uroporphyrin-III C-methyltransferase (rxn02287_c), EC 2.1.1.107
   2 S-Adenosyl-L-methionine + UroporphyrinogenIII => 2 S-Adenosyl-homocysteine + H+ + Precorrin 2  (cytosol)

15. S-Adenosyl-L-methionine:uroporphyrin-III C-methyltransferase (rxn02774_c), EC 1.3.1.76
   NAD + Precorrin 2 => NADH + 2 H+ + Sirohydrochlorin  (cytosol)

16. ATP:cobinamide Cobeta-adenosyltransferase (rxn05029_c), EC 2.5.1.17
   ATP + H+ + Cobinamide => Triphosphate + Adenosyl cobinamide  (cytosol)

17. Adenosyl cobinamide kinase (rxn03536_c), EC 2.7.1.156
   ATP + Adenosyl cobinamide => ADP + H+ + Adenosyl cobinamide phosphate  (cytosol)

18. Adenosyl cobinamide phosphate guanyltransferase (rxn03537_c), EC 2.7.7.62
   GTP + Adenosyl cobinamide phosphate => PPi + H+ + Adenosylcobinamide-GDP  (cytosol)